Fatty acid biosynthesis (odd-chain) in Homo sapiens
Subsystem of blankName (saracardoso/Metabolic_Models), a genome-scale metabolic model of Homo sapiens. It holds 29 reactions and 1 gene.

reaction | equation | compartment | EC | gene rule | PMID
MAR02227 | [ACP] + propanoyl-CoA -> CoA + propanoyl-[ACP] | cytosol | 2.3.1.85 | FASN | -
MAR02228 | H+ + malonyl-[ACP] + propanoyl-[ACP] -> [ACP] + 3-oxopentanoyl-[ACP] + CO2 | cytosol | 2.3.1.85 | FASN | -
MAR02229 | 3-oxopentanoyl-[ACP] + H+ + NADPH -> 3-hydroxypentanoyl-[ACP] + NADP+ | cytosol | 2.3.1.85 | FASN | -
MAR02230 | 3-hydroxypentanoyl-[ACP] -> (2E)-pentenoyl-[ACP] + H2O | cytosol | 2.3.1.85 | FASN | -
MAR02231 | (2E)-pentenoyl-[ACP] + H+ + NADPH -> NADP+ + pentanoyl-[ACP] | cytosol | 2.3.1.85 | FASN | -
MAR02232 | H+ + malonyl-[ACP] + pentanoyl-[ACP] -> [ACP] + 3-oxoheptanoyl-[ACP] + CO2 | cytosol | 2.3.1.85 | FASN | -
MAR02233 | 3-oxoheptanoyl-[ACP] + H+ + NADPH -> 3-hydroxyheptanoyl-[ACP] + NADP+ | cytosol | 2.3.1.85 | FASN | -
MAR02234 | 3-hydroxyheptanoyl-[ACP] -> (2E)-heptenoyl-[ACP] + H2O | cytosol | 2.3.1.85 | FASN | -
MAR02235 | (2E)-heptenoyl-[ACP] + H+ + NADPH -> heptanoyl-[ACP] + NADP+ | cytosol | 2.3.1.85 | FASN | -
MAR02236 | H+ + heptanoyl-[ACP] + malonyl-[ACP] -> [ACP] + 3-oxononanoyl-[ACP] + CO2 | cytosol | 2.3.1.85 | FASN | -
MAR02237 | 3-oxononanoyl-[ACP] + H+ + NADPH -> 3-hydroxynonanoyl-[ACP] + NADP+ | cytosol | 2.3.1.85 | FASN | -
MAR02238 | 3-hydroxynonanoyl-[ACP] -> (2E)-nonenoyl-[ACP] + H2O | cytosol | 2.3.1.85 | FASN | -
MAR02239 | (2E)-nonenoyl-[ACP] + H+ + NADPH -> NADP+ + nonanoyl-[ACP] | cytosol | 2.3.1.85 | FASN | -
MAR02240 | H+ + malonyl-[ACP] + nonanoyl-[ACP] -> [ACP] + 3-oxoundecanoyl-[ACP] + CO2 | cytosol | 2.3.1.85 | FASN | -
MAR02241 | 3-oxoundecanoyl-[ACP] + H+ + NADPH -> 3-hydroxyundecanoyl-[ACP] + NADP+ | cytosol | 2.3.1.85 | FASN | -
MAR02242 | 3-hydroxyundecanoyl-[ACP] -> (2E)-undecenoyl-[ACP] + H2O | cytosol | 2.3.1.85 | FASN | -
MAR02243 | (2E)-undecenoyl-[ACP] + H+ + NADPH -> NADP+ + undecanoyl-[ACP] | cytosol | 2.3.1.85 | FASN | -
MAR02244 | H+ + malonyl-[ACP] + undecanoyl-[ACP] -> [ACP] + 3-oxotridecanoyl-[ACP] + CO2 | cytosol | 2.3.1.85 | FASN | -
MAR02245 | 3-oxotridecanoyl-[ACP] + H+ + NADPH -> 3-hydroxytridecanoyl-[ACP] + NADP+ | cytosol | 2.3.1.85 | FASN | -
MAR02246 | 3-hydroxytridecanoyl-[ACP] -> (2E)-tridecenoyl-[ACP] + H2O | cytosol | 2.3.1.85 | FASN | -
MAR02247 | (2E)-tridecenoyl-[ACP] + H+ + NADPH -> NADP+ + tridecanoyl-[ACP] | cytosol | 2.3.1.85 | FASN | -
MAR02249 | H+ + malonyl-[ACP] + tridecanoyl-[ACP] -> [ACP] + 3-oxopentadecanoyl-[ACP] + CO2 | cytosol | 2.3.1.85 | FASN | -
MAR02250 | 3-oxopentadecanoyl-[ACP] + H+ + NADPH -> 3-hydroxypentadecanoyl-[ACP] + NADP+ | cytosol | 2.3.1.85 | FASN | -
MAR02251 | 3-hydroxypentadecanoyl-[ACP] -> (2E)-pentadecenoyl-[ACP] + H2O | cytosol | 2.3.1.85 | FASN | -
MAR02252 | (2E)-pentadecenoyl-[ACP] + H+ + NADPH -> NADP+ + pentadecanoyl-[ACP] | cytosol | 2.3.1.85 | FASN | -
MAR02254 | H+ + malonyl-[ACP] + pentadecanoyl-[ACP] -> [ACP] + 3-oxoheptadecanoyl-[ACP] + CO2 | cytosol | 2.3.1.85 | FASN | -
MAR02255 | 3-oxoheptadecanoyl-[ACP] + H+ + NADPH -> 3-hydroxyheptadecanoyl-[ACP] + NADP+ | cytosol | 2.3.1.85 | FASN | -
MAR02256 | 3-hydroxyheptadecanoyl-[ACP] -> (2E)-heptadecenoyl-[ACP] + H2O | cytosol | 2.3.1.85 | FASN | -
MAR02257 | (2E)-heptadecenoyl-[ACP] + H+ + NADPH -> heptadecanoyl-[ACP] + NADP+ | cytosol | 2.3.1.85 | FASN | -